Isoleucine degradation|Acetyl-CoA fermentation to Butyrate|Valine degradation|n-Phenylalkanoic acid degradation|Polyhydroxybutyrate metabolism in an organism or community that the file does not name
Subsystem of MEintmetabat1091Balanced (celawson87/reverseEcology), a genome-scale metabolic model of an organism or community that the file does not name. It holds 10 reactions and 1 gene.

- NAD + 2-methyl-3-hydroxy-butyryl-CoA ⇌ H+ + NADH + 2-Methylacetoacetyl-CoA in the cytoplasm. (2S,3S)-3-hydroxy-2-methylbutanoyl-CoA:NAD+ oxidoreductase (EC 1.1.1.35, 1.1.1.178), encoded by unknown gene and kb|g.236095.CDS.1085.
- NAD + (3S)-3-Hydroxyadipyl-CoA ⇌ H+ + NADH + 3-Oxoadipyl-CoA in the cytoplasm. (S)-3-hydroxyacyl-CoA:NAD+ oxidoreductase (EC 1.1.1.35), encoded by unknown gene and kb|g.236095.CDS.1085.
- NAD + (S)-Hydroxydecanoyl-CoA ⇌ H+ + NADH + 3-Oxodecanoyl-CoA in the cytoplasm. (S)-Hydroxydecanoyl-CoA:NAD+ oxidoreductase (EC 1.1.1.35, 1.1.1.211), encoded by unknown gene and kb|g.236095.CDS.1085.
- NAD + (S)-3-Hydroxybutyryl-CoA ⇌ H+ + NADH + Acetoacetyl-CoA in the cytoplasm. (S)-3-Hydroxybutanoyl-CoA:NAD+ oxidoreductase (EC 1.1.1.35, 1.1.1.211), encoded by unknown gene and kb|g.236095.CDS.1085.
- NAD + (S)-3-Hydroxyhexadecanoyl-CoA ⇌ H+ + NADH + 3-Oxopalmitoyl-CoA in the cytoplasm. (S)-3-Hydroxyhexadecanoyl-CoA:NAD+ oxidoreductase (EC 1.1.1.35, 1.1.1.211), encoded by unknown gene and kb|g.236095.CDS.1085.
- NAD + (S)-Hydroxyoctanoyl-CoA ⇌ H+ + NADH + 3-Oxooctanoyl-CoA in the cytoplasm. (S)-Hydroxyoctanoyl-CoA:NAD+ oxidoreductase (EC 1.1.1.35, 1.1.1.211), encoded by unknown gene and kb|g.236095.CDS.1085.
- NAD + (S)-3-Hydroxydodecanoyl-CoA ⇌ H+ + NADH + 3-Oxododecanoyl-CoA in the cytoplasm. (S)-3-Hydroxydodecanoyl-CoA:NAD+ oxidoreductase (EC 1.1.1.35, 1.1.1.211), encoded by unknown gene and kb|g.236095.CDS.1085.
- NAD + 3-Hydroxyisobutyrate ⇌ H+ + NADH + 3-Oxo-2-methylpropanoate in the cytoplasm. 3-Hydroxy-2-methylpropanoate:NAD+ oxidoreductase (EC 1.1.1.31, 1.1.1.35), encoded by kb|g.236095.CDS.1085.
- NAD + (S)-Hydroxyhexanoyl-CoA ⇌ H+ + NADH + 3-Oxohexanoyl-CoA in the cytoplasm. (S)-Hydroxyhexanoyl-CoA:NAD+ oxidoreductase (EC 1.1.1.35, 1.1.1.211), encoded by unknown gene and kb|g.236095.CDS.1085.
- NAD + (S)-3-Hydroxytetradecanoyl-CoA ⇌ H+ + NADH + 3-Oxotetradecanoyl-CoA in the cytoplasm. (S)-3-Hydroxytetradecanoyl-CoA:NAD+ oxidoreductase (EC 1.1.1.35, 1.1.1.211), encoded by unknown gene and kb|g.236095.CDS.1085.